Lactobacillus reuteri strain KLR1004 (Tjmoutinho/Lactobacillus): Terpenoid backbone biosynthesis
Organism: Limosilactobacillus reuteri
9 reactions and 8 genes.
The model file names no subsystems; reactions are grouped by the subsystem or pathway that their identifiers have in BiGG, VMH, KEGG or MetaCyc, so a group may be only a fragment of its pathway.

1. ATP:(R)-mevalonate 5-phosphotransferase (rxn01607_c), EC 2.7.1.36
   ATP + Mevalonic acid <-> ADP + H+ + 5-phosphomevalonate  (cytosol)
   Genes: 1598_._295_._peg_._672 or 1598_._295_._peg_._679

2. ATP:(R)-5-phosphomevalonate phosphotransferase (rxn02322_c), EC 2.7.4.2
   ATP + H+ + 5-phosphomevalonate <-> ADP + 5-diphosphomevalonate  (cytosol)
   Genes: 1598_._295_._peg_._674

3. ATP:(R)-5-diphosphomevalonate carboxy-lyase (adding ATP; isopentenyl-diphosphate-forming) (rxn00829_c), EC 4.1.1.33
   ATP + 5-diphosphomevalonate -> ADP + Phosphate + CO2 + Isopentenyldiphosphate  (cytosol)
   Genes: 1598_._295_._peg_._673

4. Isopentenyl-diphosphate delta3-delta2-isomerase (rxn00830_c), EC 5.3.3.2
   Isopentenyldiphosphate <-> DMAPP  (cytosol)
   Genes: 1598_._295_._peg_._675

5. Dimethylallyl-diphosphate:isopentenyl-diphosphate (rxn01213_c), EC 2.5.1.1
   Isopentenyldiphosphate + DMAPP -> PPi + H+ + Geranyldiphosphate  (cytosol)
   Genes: 1598_._295_._peg_._1204

6. Geranyl-diphosphate:isopentenyl-diphosphate geranyltrans-transferase (rxn01466_c), EC 2.5.1.10
   Isopentenyldiphosphate + Geranyldiphosphate -> PPi + H+ + Farnesyldiphosphate  (cytosol)
   Genes: 1598_._295_._peg_._1204 or 1598_._295_._peg_._1204

7. Undecaprenyl diphosphate synthase (rxn09345_c), EC 2.5.1.31
   8 Isopentenyldiphosphate + Farnesyldiphosphate <-> 8 PPi + 8 H+ + Bactoprenyl diphosphate  (cytosol)
   Genes: 1598_._295_._peg_._1432

8. (2E,6E)-farnesyl-diphosphate:isopentenyl-diphosphate farnesyltranstransferase (adding 3 isopentenyl units) (rxn13477_c), EC 2.5.1.83
   3 Isopentenyldiphosphate + Farnesyldiphosphate -> 3 PPi + 3 H+ + all-trans-Hexaprenyl diphosphate  (cytosol)

9. (R)-Mevalonate:NAD+ oxidoreductase (CoA-acetylating) (rxn01500_c), EC 1.1.1.88
   2 NAD + CoA + Mevalonic acid <-> 2 NADH + 2 H+ + HMG-CoA  (cytosol)
   Genes: 1598_._295_._peg_._450